Vitamin B6 metabolism in Bacillus licheniformis DSM 13 = ATCC 14580
Subsystem of KBase model GCF_000011645.1, a genome-scale metabolic model of Bacillus licheniformis DSM 13 = ATCC 14580. It holds 5 reactions and 9 genes.
The model file names no subsystems; reactions are grouped by the subsystem or pathway that their identifiers have in BiGG, VMH, KEGG or MetaCyc, so a group may be only a fragment of its pathway.

- H2O + NAD + D-Erythrose4-phosphate => NADH + 2 H+ + 4-Phosphoerythronate in the cytosol. D-erythrose 4-phosphate:NAD+ oxidoreductase (EC 1.2.1.72), encoded by TRNA_RS39530.
- NAD + 4-(Phosphonooxy)-threonine <=> NADH + H+ + 2-Amino-3-oxo-4-phosphonooxybutyrate in the cytosol. NAD-dependent threonine 4-phosphate dehydrogenase (EC 1.1.1.262), encoded by TRNA_RS38745 and TRNA_RS39695 and TRNA_RS38740.
- H2O + 4-(Phosphonooxy)-threonine => Phosphate + 4-Hydroxy-L-threonine in the cytosol. O-Phospho-4-hydroxy-L-threonine phospho-lyase (adding water) (EC 4.2.3.1), encoded by TRNA_RS38325 and TRNA_RS35255.
- L-Glutamine + Glyceraldehyde3-phosphate + D-Ribulose5-phosphate => 3 H2O + Phosphate + Pyridoxal phosphate + L-Glutamate + H+ in the cytosol. Pyridoxal 5-phosphate synthase, encoded by TRNA_RS21600 or TRNA_RS21595.
- 2-Oxoglutarate + 4-(Phosphonooxy)-threonine <=> L-Glutamate + 2-Oxo-3-hydroxy-4-phosphobutanoate in the cytosol. O-Phospho-4-hydroxy-L-threonine:2-oxoglutarate aminotransferase (EC 2.6.1.52), encoded by TRNA_RS26870.

Genes: TRNA_RS39530, TRNA_RS38745, TRNA_RS39695, TRNA_RS38740, TRNA_RS38325, TRNA_RS35255, TRNA_RS21600, TRNA_RS21595, TRNA_RS26870